Aminoacyl-tRNA biosynthesis - Hymenobacter sp. NBH84
KEGG pathway hyme00970
Organism: Hymenobacter sp. NBH84
Genes are placed on KEGG's reference pathway by orthology. The organism may not use every step.
Only part of this genome's gene assignments is listed here.
Class: Genetic Information Processing > Translation

Reactions
- L-Asparagine => L-Asparaginyl-tRNA(Asn). ATP + L-Asparagine + tRNA(Asn) <=> AMP + Diphosphate + L-Asparaginyl-tRNA(Asn) (R03648, EC 6.1.1.22). Catalysed by asparaginyl-tRNA synthetase: asnS (F1C16_17890).
- L-Asparaginyl-tRNA(Asn) => L-Aspartyl-tRNA(Asn). L-Asparaginyl-tRNA(Asn) + L-Glutamate + Orthophosphate + ADP <=> L-Aspartyl-tRNA(Asn) + L-Glutamine + ATP + H2O (R04212, EC 6.3.5.6). Catalysed by aspartyl-tRNA(Asn)/glutamyl-tRNA(Gln) amidotransferase subunit B: gatB (F1C16_07615).
- Glutaminyl-tRNA => L-Glutamyl-tRNA(Gln). Glutaminyl-tRNA + L-Glutamate + Orthophosphate + ADP <=> L-Glutamyl-tRNA(Gln) + L-Glutamine + ATP + H2O (R03905, EC 6.3.5.7). Catalysed by aspartyl-tRNA(Asn)/glutamyl-tRNA(Gln) amidotransferase subunit B: gatB.
